N-glycan degradation in Helicobacter pylori Hp P 11
Subsystem of AGORA2 Helicobacter pylori Hp P 11, a genome-scale metabolic model of Helicobacter pylori Hp P 11, version 2.01. It holds 3 reactions and 3 genes.
Reactions are grouped by the subsystem they have in other AGORA2 strains.

- CMP-N-acetyl-beta-neuraminate(2-) + alpha-N-acetylneuraminosyl-(2->3)-beta-D-galactosyl-(1->4)-beta-D-glucosylceramide(1-) <-> CMP + GD3 + H+ in the cytoplasm. CMP-N-acetylneuraminate:alpha-N-acetylneuraminyl-2,3-beta-D-galactoside alpha-2,8-N-acetylneuraminyltransferase, encoded by AYS06_RS05935.
- alpha-N-Acetylneuraminyl-2,3-beta-D-galactosyl-R + CMP-N-acetyl-beta-neuraminate(2-) <-> alpha-N-Acetylneuraminyl-2,8-alpha-N-acetylneuraminyl-2,3-beta-D- galactosyl-R + CMP + H+ in the cytoplasm. CMP-N-acetylneuraminate:alpha-N-acetylneuraminyl-2,3-beta-D-galactoside alpha-2,8-N-acetylneuraminyltransferase, encoded by AYS06_RS05935.
- D-Galactosyl-1,4-beta-D-glucosyl-R + UDP-D-galactose(2-) <-> D-Galactosyl-1,3-beta-D-galactosyl-1,4-beta-D-glucosyl-R + H+ + UDP in the cytoplasm. UDP-alpha-D-galactose:D-galactosyl-(1->4)-beta-D-glucosyl-R 3-beta-galactosyltransferase, encoded by WP_001142265.1 or AYS06_RS05630.

Genes: AYS06_RS05935, WP_001142265.1, AYS06_RS05630